Cardiolipin Biosynthesis CL(20:3(11Z,14Z,17Z)/16:0/20:4(5Z,8Z,11Z,14Z)/18:4(6Z,9Z,12Z,15Z)) (SMP0312530)

Organism: Mus musculus
Category: Metabolite Pathway / Metabolic

Summary
Cardiolipin (CL) is an important component of the inner mitochondrial membrane where it constitutes about 20% of the total lipid composition. It is essential for the optimal function of numerous enzymes that are involved in mitochondrial energy metabolism (Wikipedia). Cardiolipin biosynthesis occurs mainly in the mitochondria, but there also exists an alternative synthesis route for CDP-diacylglycerol that takes place in the endoplasmic reticulum. This second route may supplement this pathway. All membrane-localized enzymes are coloured dark green in the image. First, dihydroxyacetone phosphate (or glycerone phosphate) from glycolysis is used by the cytosolic enzyme glycerol-3-phosphate dehydrogenase [NAD(+)] to synthesize sn-glycerol 3-phosphate. Second, the mitochondrial outer membrane enzyme glycerol-3-phosphate acyltransferase esterifies an acyl-group to the sn-1 position of sn-glycerol 3-phosphate to form 1-acyl-sn-glycerol 3-phosphate (lysophosphatidic acid or LPA). Third, the enzyme 1-acyl-sn-glycerol-3-phosphate acyltransferase converts LPA into phosphatidic acid (PA or 1,2-diacyl-sn-glycerol 3-phosphate) by esterifying an acyl-group to the sn-2 position of the glycerol backbone. PA is then transferred to the inner mitochondrial membrane to continue cardiolipin synthesis. Fourth, magnesium-dependent phosphatidate cytidylyltransferase catalyzes the conversion of PA into CDP-diacylglycerol. Fifth, CDP-diacylglycerol--glycerol-3-phosphate 3-phosphatidyltransferase synthesizes phosphatidylglycerophosphate (PGP). Sixth, phosphatidylglycerophosphatase and protein-tyrosine phosphatase dephosphorylates PGP to form phosphatidylglycerol (PG). Last, cardiolipin synthase catalyzes the synthesis of cardiolipin by transferring a phosphatidyl group from a second CDP-diacylglycerol to PG. It requires a divalent metal cation cofactor.

Reactions among these elements
1. Dihydroxyacetone phosphate + NADH => Glycerol 3-phosphate + NAD; catalysed by Glycerol-3-phosphate dehydrogenase [NAD(+)], cytoplasmic (Gpd1)

Proteins
Glycerol-3-phosphate dehydrogenase [NAD(+)], cytoplasmic (Gpd1, P13707); Glycerol-3-phosphate dehydrogenase [NAD(+)], cytoplasmic (Gpd1, Q5DTS5); 1-Acyl-sn-glycerol-3-phosphate acyltransferase epsilon (Agpat5, Q9D1E8); 1-acyl-sn-glycerol-3-phosphate acyltransferase epsilon (Agpat5, Q8CGN6); Phosphatidate cytidylyltransferase 2 (Cds2, Q99L43); Phosphatidate cytidylyltransferase 2 (Cds2, Q6NSU1); CDP-diacylglycerol--glycerol-3-phosphate 3-phosphatidyltransferase, mitochondrial (Pgs1, Q8BHF7); CDP-diacylglycerol--glycerol-3-phosphate 3-phosphatidyltransferase, mitochondrial (Pgs1, Q8R4R7); Phosphatidylglycerophosphatase and protein-tyrosine phosphatase 1 (Ptpmt1, Q66GT5); Phosphatidylglycerophosphatase and protein-tyrosine phosphatase 1 (Ptpmt1, Q9D622); Glycerol-3-phosphate acyltransferase; Cardiolipin synthase

Genes in the diagram
Gpam, Crls1

Metabolites
Coenzyme A; Cytidine monophosphate; Cytidine triphosphate; Dihydroxyacetone phosphate; Eicosatrienoyl-CoA; Glycerol 3-phosphate; Hydrogen Ion; NAD; NADH; PG(16:0/16:0); Phosphate; Pyrophosphate; Water

References
PMID 3027100, PMID 3755721, PMID 3015943, PMID 1721057, PMID 16682971, PMID 16141072